A KEGG organism pathway
Organism: Staphylococcus aureus subsp. aureus ECT-R 2 (MSSA) (Prokaryotes > Bacteria > Bacilli > Staphylococcus)
Projected from a reference pathway through KEGG orthologs, so not all of it need apply to this organism.

[Genes]
ECTR2_2355: fibronectin-binding protein A [K13732]
ECTR2_2354: fibronectin-binding protein A [K13733]

The pathway described above: Bacterial invasion of epithelial cells - Staphylococcus aureus subsp. aureus ECT-R 2 (MSSA)
KEGG pathway suc05100
Class: Human Diseases > Infectious disease: bacterial
